568813.3 (emmamglass/Bacterial_Pathogens_GENRE_Database): Galactose metabolism
Organism: Streptococcus suis SC84
27 reactions and 38 genes.
The model file names no subsystems; reactions are grouped by the subsystem or pathway that their identifiers have in BiGG, VMH, KEGG or MetaCyc, so a group may be only a fragment of its pathway.
Identifiers like ssb:SSUBM407_1334 are KEGG genes, often of other species, which seem to stand in for this genome's matching genes.

- UDP-glucose ⇌ UDP-galactose in the cytosol. 4-epimerase (EC 5.1.3.2), encoded by ssb:SSUBM407_1334.
- D-Galactose 1-phosphate + UDP-glucose ⇌ Glucose-1-phosphate + UDP-galactose in the cytosol. UDPglucose:alpha-D-galactose-1-phosphate uridylyltransferase (EC 2.7.7.12), encoded by ssb:SSUBM407_0320 or eft:M395_05460.
- UDP-galactose ⇌ UDP-D-galacto-1,4-furanose in the cytosol. UDP-D-galactopyranose furanomutase (EC 5.4.99.9), encoded by ssb:SSUBM407_1258.
- Galactosylglycerol + H2O ⇌ Glycerol + Galactose in the cytosol. Galactosylglycerol Galactohydrolase (EC 3.2.1.22), encoded by ssb:SSUBM407_0162 or ssu:SSU05_1560.
- Manninotriose + H2O ⇌ Galactose + Melibiose in the cytosol. Manninotriose Galactohydrolase (EC 3.2.1.22), encoded by ssb:SSUBM407_0162 or ssu:SSU05_1560.
- Melibiitol + H2O ⇌ Sorbitol + Galactose in the cytosol. Melibiitol Galactohydrolase (EC 3.2.1.22), encoded by ssb:SSUBM407_0162 or ssu:SSU05_1560.
- Epimelibiose + H2O ⇌ D-Mannose + Galactose in the cytosol. Epimelibiose Galactohydrolase (EC 3.2.1.22), encoded by ssb:SSUBM407_0162 or ssu:SSU05_1560.
- Galactinol + H2O ⇌ L-Inositol + Galactose in the cytosol. 3-O-Alpha-D-Galactosyl-1D-Myo-Inositol Galactohydrolase (EC 3.2.1.22), encoded by ssb:SSUBM407_0162 or ssu:SSU05_1560.
- ATP + Galactose ⇌ ADP + H+ + D-Galactose 1-phosphate in the cytosol. ATP:D-galactose 1-phosphotransferase (EC 2.7.1.6), encoded by ssb:SSUBM407_0319.
- Melibiose + H2O ⇌ alpha-D-Galactose + ALPHA-D-GLUCOSE in the cytosol. Melibiose Galactohydrolase (EC 3.2.1.22), encoded by ssb:SSUBM407_0162 or ssu:SSU05_1560.
- Melitose + H2O ⇌ Sucrose + alpha-D-Galactose in the cytosol. R06070 (EC 3.2.1.-, 3.2.1.22), encoded by ssb:SSUBM407_0162 or ssu:SSU05_1560.
- H2O + Sucrose ⇌ D-Fructose + ALPHA-D-GLUCOSE in the cytosol. Sucrose Alpha-Glucohydrolase (EC 3.2.1.10, 3.2.1.20, 3.2.1.26), encoded by cbe:Cbei_0735 or ssb:SSUBM407_0620 or laci:CW733_16145 or kpj:N559_3834 or ssv:SSU98_1822.
- H2O + Stachyose ⇌ D-Fructose + Manninotriose in the cytosol. Stachyose Fructohydrolase (EC 3.2.1.26), encoded by ssb:SSUBM407_0620 or kpj:N559_3834 or ssv:SSU98_1822.
- H2O + Melitose ⇌ D-Fructose + Melibiose in the cytosol. Raffinose Fructohydrolase (EC 3.2.1.26), encoded by ssb:SSUBM407_0620 or kpj:N559_3834 or ssv:SSU98_1822.
- H2O + beta-Lactose ⇌ beta D-Galactose + ALPHA-D-GLUCOSE in the cytosol. Lactose galactohydrolase (EC 3.2.1.108), encoded by pbk:Back11_57910.
- Stachyose + H2O ⇌ Melitose + alpha-D-Galactose in the cytosol. R03634 (EC 3.2.1.22), encoded by ssb:SSUBM407_0162 or ssu:SSU05_1560.
- N-Acetyl-beta-D-galactosamine + Protein N-pros-phosphohistidine ⇌ N-Acetyl-D-galactosamine 6-phosphate + Protein histidine in the cytosol. Protein-N(pai)-phosphohistidine:N-Acetyl-D-galactosamine N(pai)-phosphotransferase (EC 2.7.1.69), encoded by ssb:SSUBM407_0730 or ssb:SSUBM407_0732 or ssb:SSUBM407_0734 or ssb:SSUBM407_0733.
- D-Chondrosamine + Protein N-pros-phosphohistidine ⇌ D-Galactosamine 6-phosphate + Protein histidine in the cytosol. Protein-N(Pai)-Phosphohistidine:D-Galactosamine N(Pai)-Phosphotransferase (EC 2.7.1.69), encoded by ssb:SSUBM407_0730 or ppe:PEPE_0171.
- beta-Lactose + Protein N-pros-phosphohistidine ⇌ Lactose-6-phosphate + Protein histidine in the cytosol. Protein-N(pai)-phosphohistidine:sugar N(pai)-phosphotransferase (EC 2.7.1.69), encoded by carn:FPV25_06905 or eat:EAT1b_1051 or str:Sterm_3458 or ssb:SSUBM407_0887 or ssb:SSUBM407_0886 or lrh:LGG_00652 or efau:EFAU085_p1098 or erm:EYR00_14535.
- H2O + Lactose-6-phosphate ⇌ beta-D-Glucose + 6-Phospho-D-galactose in the cytosol. Lactose 6-phosphate 6-phosphogalactohydrolase (EC 3.2.1.85), encoded by ssb:SSUBM407_0888.
- 6-Phospho-D-galactose ⇌ D-Tagatose 6-phosphate in the cytosol. D-Galactose 6-phosphate ketol-isomerase (EC 5.3.1.26), encoded by ssb:SSUBM407_0881 or ssb:SSUBM407_0882.
- D-Tagatose 6-phosphate + ATP ⇌ D-Tagatose 1,6-biphosphate + ADP + H+ in the cytosol. ATP:D-tagatose-6-phosphate 1-phosphotransferase (EC 2.7.1.11, 2.7.1.144, 2.7.1.56), encoded by ssus:NJAUSS_0974 or ssb:SSUBM407_1320 or sans:DK43_03210 or sst:SSUST3_1072.
- CTP + D-Tagatose 6-phosphate ⇌ H+ + CDP + D-Tagatose 1,6-biphosphate in the cytosol. CTP:D-Tagatose 6-phosphate 1-phosphotransferase (EC 2.7.1.11), encoded by ssb:SSUBM407_1320.
- ITP + D-Tagatose 6-phosphate ⇌ H+ + IDP + D-Tagatose 1,6-biphosphate in the cytosol. ITP:D-Tagatose 6-phosphate 1-phosphotransferase (EC 2.7.1.11), encoded by ssb:SSUBM407_1320.
- UTP + D-Tagatose 6-phosphate ⇌ UDP + H+ + D-Tagatose 1,6-biphosphate in the cytosol. UTP:D-Tagatose 6-phosphate 1-phosphotransferase (EC 2.7.1.11), encoded by ssb:SSUBM407_1320.
- D-Tagatose 1,6-biphosphate ⇌ Glycerone-phosphate + Glyceraldehyde3-phosphate in the cytosol. D-Tagatose 1,6-Bisphosphate D-Glyceraldehyde-3-Phosphate-Lyase (Glycerone-Phosphate-Forming) (EC 4.1.2.40), encoded by ssb:SSUBM407_0694 or ssb:SSUBM407_0884 or sus:Acid_1436.
- H2O → beta D-Galactose in the cytosol. Galactan Galactohydrolase (EC 3.2.1.145, 3.2.1.23), encoded by ssu:SSU05_0449 or arh:AHiyo8_44430 or pbk:Back11_57910.

Genes: ssb:SSUBM407_1334, ssb:SSUBM407_0320, eft:M395_05460, ssb:SSUBM407_0162, ssu:SSU05_1560, ssb:SSUBM407_0730, ssb:SSUBM407_0732, ssb:SSUBM407_0734, ssb:SSUBM407_0733, ppe:PEPE_0171, ssu:SSU05_0449, arh:AHiyo8_44430, pbk:Back11_57910, ssus:NJAUSS_0974, ssb:SSUBM407_1320, sans:DK43_03210, sst:SSUST3_1072, carn:FPV25_06905, eat:EAT1b_1051, str:Sterm_3458, ssb:SSUBM407_0887, ssb:SSUBM407_0886, lrh:LGG_00652, efau:EFAU085_p1098, erm:EYR00_14535, cbe:Cbei_0735, ssb:SSUBM407_0620, laci:CW733_16145, kpj:N559_3834, ssv:SSU98_1822, ssb:SSUBM407_0694, ssb:SSUBM407_0884, sus:Acid_1436, ssb:SSUBM407_1258, ssb:SSUBM407_0881, ssb:SSUBM407_0882, ssb:SSUBM407_0319, ssb:SSUBM407_0888